A KEGG organism pathway
Organism: Cutibacterium acnes SK137 (Prokaryotes > Bacteria > Actinomycetota > Cutibacterium)
The steps and any description are KEGG's general ones. This genome's genes are matched to them by orthology.

Reaction sequence 1:
1. L-Aspartate => 4-Phospho-L-aspartate. ATP + L-Aspartate <=> ADP + 4-Phospho-L-aspartate (R00480, EC 2.7.2.4). Catalysed by aspartate kinase: HMPREF0675_5212.
2. 4-Phospho-L-aspartate => L-Aspartate 4-semialdehyde. L-Aspartate 4-semialdehyde + Orthophosphate + NADP+ <=> 4-Phospho-L-aspartate + NADPH + H+ (R02291, EC 1.2.1.11). Catalysed by aspartate-semialdehyde dehydrogenase: asd (HMPREF0675_3360).
3. L-Aspartate 4-semialdehyde => (2S,4S)-4-Hydroxy-2,3,4,5-tetrahydrodipicolinate. L-Aspartate 4-semialdehyde + Pyruvate <=> (2S,4S)-4-Hydroxy-2,3,4,5-tetrahydrodipicolinate + H2O (R10147, EC 4.3.3.7). Catalysed by 4-hydroxy-tetrahydrodipicolinate synthase: dapA (HMPREF0675_3709), HMPREF0675_5063.
4. (2S,4S)-4-Hydroxy-2,3,4,5-tetrahydrodipicolinate => 2,3,4,5-Tetrahydrodipicolinate. 2,3,4,5-Tetrahydrodipicolinate + NAD+ + H2O <=> (2S,4S)-4-Hydroxy-2,3,4,5-tetrahydrodipicolinate + NADH + H+ (R04198, EC 1.17.1.8). Catalysed by 4-hydroxy-tetrahydrodipicolinate reductase: dapB (HMPREF0675_4537). Alternatively: 2,3,4,5-Tetrahydrodipicolinate + NADP+ + H2O <=> (2S,4S)-4-Hydroxy-2,3,4,5-tetrahydrodipicolinate + NADPH + H+ (R04199, EC 1.17.1.8). Catalysed by 4-hydroxy-tetrahydrodipicolinate reductase: dapB.
5. 2,3,4,5-Tetrahydrodipicolinate => N-Succinyl-2-L-amino-6-oxoheptanedioate. Succinyl-CoA + 2,3,4,5-Tetrahydrodipicolinate + H2O <=> CoA + N-Succinyl-2-L-amino-6-oxoheptanedioate (R04365, EC 2.3.1.117). Catalysed by 2,3,4,5-tetrahydropyridine-2,6-dicarboxylate N-succinyltransferase: dapD (HMPREF0675_3697).
6. N-Succinyl-2-L-amino-6-oxoheptanedioate <=> N-Succinyl-LL-2,6-diaminoheptanedioate. N-Succinyl-LL-2,6-diaminoheptanedioate + 2-Oxoglutarate <=> N-Succinyl-2-L-amino-6-oxoheptanedioate + L-Glutamate (R04475, EC 2.6.1.17). Catalysed by acetylornithine/N-succinyldiaminopimelate aminotransferase: argD (HMPREF0675_4392).
7. N-Succinyl-LL-2,6-diaminoheptanedioate => LL-2,6-Diaminoheptanedioate. N-Succinyl-LL-2,6-diaminoheptanedioate + H2O <=> Succinate + LL-2,6-Diaminoheptanedioate (R02734, EC 3.5.1.18). Catalysed by succinyl-diaminopimelate desuccinylase: dapE (HMPREF0675_3703).
8. LL-2,6-Diaminoheptanedioate <=> meso-2,6-Diaminoheptanedioate (R02735, EC 5.1.1.7). Catalysed by diaminopimelate epimerase: dapF (HMPREF0675_4079).
9. meso-2,6-Diaminoheptanedioate => L-Lysine. meso-2,6-Diaminoheptanedioate <=> L-Lysine + CO2 (R00451, EC 4.1.1.20). Catalysed by diaminopimelate decarboxylase: lysA (HMPREF0675_4322).

Further reactions:
* 2-Oxoadipate <=> L-2-Aminoadipate. L-2-Aminoadipate + 2-Oxoglutarate <=> 2-Oxoadipate + L-Glutamate (R01939, EC 2.6.1.39). Catalysed by 2-aminoadipate transaminase: HMPREF0675_5416.
* meso-2,6-Diaminoheptanedioate => UDP-N-acetylmuramoyl-L-alanyl-gamma-D-glutamyl-meso-2,6-diaminopimelate. ATP + UDP-N-acetylmuramoyl-L-alanyl-D-glutamate + meso-2,6-Diaminoheptanedioate <=> ADP + Orthophosphate + UDP-N-acetylmuramoyl-L-alanyl-gamma-D-glutamyl-meso-2,6-diaminopimelate (R02788, EC 6.3.2.13). Catalysed by UDP-N-acetylmuramoyl-L-alanyl-D-glutamate--2,6-diaminopimelate ligase: murE (HMPREF0675_3821).
* UDP-N-acetylmuramoyl-L-alanyl-gamma-D-glutamyl-meso-2,6-diaminopimelate => UDP-N-acetylmuramoyl-L-alanyl-D-glutamyl-6-carboxy-L-lysyl-D-alanyl-D-alanine. ATP + UDP-N-acetylmuramoyl-L-alanyl-gamma-D-glutamyl-meso-2,6-diaminopimelate + D-Alanyl-D-alanine <=> ADP + Orthophosphate + UDP-N-acetylmuramoyl-L-alanyl-D-glutamyl-6-carboxy-L-lysyl-D-alanyl-D-alanine (R04617, EC 6.3.2.10). Catalysed by UDP-N-acetylmuramoyl-tripeptide--D-alanyl-D-alanine ligase: murF (HMPREF0675_3822).
* L-Homoserine <=> L-Aspartate 4-semialdehyde. L-Homoserine + NAD+ <=> L-Aspartate 4-semialdehyde + NADH + H+ (R01773, EC 1.1.1.3). Catalysed by homoserine dehydrogenase: HMPREF0675_4321.
* L-Homoserine <=> L-Aspartate 4-semialdehyde. L-Homoserine + NADP+ <=> L-Aspartate 4-semialdehyde + NADPH + H+ (R01775, EC 1.1.1.3). Catalysed by homoserine dehydrogenase: HMPREF0675_4321.

Name of this pathway: Lysine biosynthesis - Cutibacterium acnes SK137
KEGG pathway pak00300
Class: Metabolism > Amino acid metabolism

Modules complete in this genome:
* Lysine biosynthesis, succinyl-DAP pathway, aspartate => lysine (M00016)
